Pathway: Metabolic pathways - Desulforapulum autotrophicum (part 4 of 7)
KEGG pathway dat01100
Organism: Desulforapulum autotrophicum (Prokaryotes > Bacteria > Thermodesulfobacteriota > Desulforapulum)
Derived from the reference map by orthology, which does not show that the pathway is active here.

Methanogenesis, methylamine/dimethylamine/trimethylamine => methane (module M00563, partly present):
5) Coenzyme M 7-mercaptoheptanoylthreonine-phosphate heterodisulfide <=> Coenzyme B. Coenzyme B + Coenzyme M + 2 Oxidized ferredoxin <=> Coenzyme M 7-mercaptoheptanoylthreonine-phosphate heterodisulfide + 2 Reduced ferredoxin + 2 H+ (R11931, EC 1.8.7.3). Catalysed by heterodisulfide reductase subunit A2: hdrA1 (HRM2_11710), hdrA2 (HRM2_11850), hdrA3 (HRM2_14330), hdrA3' (HRM2_14340), hdrL1 (HRM2_22100), hdrL2 (HRM2_22720), hdrA4 (HRM2_22750), HRM2_30780, hdrL3 (HRM2_30890); heterodisulfide reductase subunit B2: hdrD2' (HRM2_22770); heterodisulfide reductase subunit C2: hdrD2 (HRM2_22760). Alternatively: Coenzyme B + Coenzyme M + 2 Coenzyme F420 + 2 Reduced ferredoxin + 2 H+ <=> Coenzyme M 7-mercaptoheptanoylthreonine-phosphate heterodisulfide + 2 Reduced coenzyme F420 + 2 Oxidized ferredoxin (R11928, EC 1.8.98.4). Catalysed by heterodisulfide reductase subunit A2: hdrA1, hdrA2, hdrA3, hdrA3', hdrL1, hdrL2, hdrA4, HRM2_30780, hdrL3; heterodisulfide reductase subunit B2: hdrD2'; heterodisulfide reductase subunit C2: hdrD2. Alternatively: Coenzyme B + Coenzyme M + 2 Reduced ferredoxin + 2 H+ <=> Coenzyme M 7-mercaptoheptanoylthreonine-phosphate heterodisulfide + 2 Oxidized ferredoxin + 2 Hydrogen (R11943, EC 1.8.98.5). Catalysed by heterodisulfide reductase subunit A2: hdrA1, hdrA2, hdrA3, hdrA3', hdrL1, hdrL2, hdrA4, HRM2_30780, hdrL3; heterodisulfide reductase subunit B2: hdrD2'; heterodisulfide reductase subunit C2: hdrD2; F420-non-reducing hydrogenase large subunit: mvhA (HRM2_11740); F420-non-reducing hydrogenase iron-sulfur subunit: mvhD2 (HRM2_11720), mvhD3 (HRM2_11860), mvhD4 (HRM2_14350), mvhD5 (HRM2_22090), mvhD6 (HRM2_22730), mvhD7 (HRM2_30880); F420-non-reducing hydrogenase small subunit: mvhG (HRM2_11730). Alternatively: Coenzyme B + Coenzyme M + 2 Reduced ferredoxin + 2 CO2 + 2 H+ <=> Coenzyme M 7-mercaptoheptanoylthreonine-phosphate heterodisulfide + 2 Oxidized ferredoxin + 2 Formate (R11944, EC 1.8.98.6). Catalysed by formate dehydrogenase (coenzyme F420) beta subunit: fdhB5 (HRM2_22080), fdhB6 (HRM2_22740); heterodisulfide reductase subunit A2: hdrA1, hdrA2, hdrA3, hdrA3', hdrL1, hdrL2, hdrA4, HRM2_30780, hdrL3; heterodisulfide reductase subunit B2: hdrD2'; heterodisulfide reductase subunit C2: hdrD2; F420-non-reducing hydrogenase iron-sulfur subunit: mvhD2, mvhD3, mvhD4, mvhD5, mvhD6, mvhD7; formate dehydrogenase (coenzyme F420) alpha subunit: fdhA3 (HRM2_11880), fdhA4 (HRM2_14370).

Cobalamin biosynthesis, aerobic, uroporphyrinogen III => precorrin 2 => cobyrinate a,c-diamide (module M00925, partly present):
1) Uroporphyrinogen III <=> Precorrin 2. Reaction R03194 (hemD), as in step 1 of module M00924.
2) Precorrin 2 <=> Precorrin 3A. S-Adenosyl-L-methionine + Precorrin 2 <=> S-Adenosyl-L-homocysteine + Precorrin 3A + H+ (R03948, EC 2.1.1.130). Catalysed by precorrin-2/cobalt-factor-2 C20-methyltransferase: cbiL.
3) Precorrin 3A <=> Precorrin 3B. Reaction R05217. No gene is listed for this step.
4) Precorrin 3B <=> Precorrin 4. Reaction R05180. No gene is listed for this step.
5) Precorrin 4 <=> Precorrin 5. S-Adenosyl-L-methionine + Precorrin 4 <=> S-Adenosyl-L-homocysteine + Precorrin 5 (R05181, EC 2.1.1.133). Catalysed by precorrin-4/cobalt-precorrin-4 C11-methyltransferase: cobM.
6) Precorrin 5 <=> Precorrin 6X. Reaction R05219. No gene is listed for this step.
7) Precorrin 6X <=> Precorrin 6Y. Reaction R05150. No gene is listed for this step.
8) Precorrin 6Y <=> Precorrin 8X. 2 S-Adenosyl-L-methionine + Precorrin 6Y <=> 2 S-Adenosyl-L-homocysteine + Precorrin 8X + CO2 (R05149, EC 2.1.1.132). Catalysed by precorrin-6B C5,15-methyltransferase / cobalt-precorrin-6B C5,C15-methyltransferase: cobL.
9) Precorrin 8X <=> Hydrogenobyrinate (R05177, EC 5.4.99.61). Catalysed by precorrin-8X/cobalt-precorrin-8 methylmutase: cbiC.
10) Hydrogenobyrinate <=> Hydrogenobyrinate a,c diamide. Hydrogenobyrinate + 2 L-Glutamine + 2 ATP + 2 H2O <=> Hydrogenobyrinate a,c diamide + 2 Orthophosphate + 2 L-Glutamate + 2 ADP (R05224, EC 6.3.5.9). Catalysed by cobyrinic acid a,c-diamide synthase: cbiA1, cbiA2.
11) Hydrogenobyrinate a,c diamide <=> Cob(II)yrinate a,c diamide. Reaction R05227. No gene is listed for this step.

Adenine ribonucleotide degradation, AMP => Urate (module M00958, partly present):
1) AMP <=> IMP. Reaction R00181. No gene is listed for this step.
2) IMP <=> Inosine. IMP + H2O <=> Inosine + Orthophosphate (R01126, EC 3.1.3.5). Catalysed by 5'-nucleotidase: nagD (HRM2_09570); 5'-nucleotidase / UDP-sugar diphosphatase: ushA (HRM2_09650).
3) From the substrate of step 1: AMP <=> Adenosine. AMP + H2O <=> Adenosine + Orthophosphate (R00183, EC 3.1.3.5). Catalysed by 5'-nucleotidase: nagD; 5'-nucleotidase / UDP-sugar diphosphatase: ushA.
4) Adenosine <=> Inosine. Adenosine + H2O <=> Inosine + Ammonia (R01560, EC 3.5.4.4). Catalysed by purine-nucleoside/S-methyl-5'-thioadenosine phosphorylase / adenosine deaminase: HRM2_17860.
5) Inosine <=> Hypoxanthine. Inosine + Orthophosphate <=> Hypoxanthine + alpha-D-Ribose 1-phosphate (R01863, EC 2.4.2.1). Catalysed by purine-nucleoside/S-methyl-5'-thioadenosine phosphorylase / adenosine deaminase: HRM2_17860.
6) Hypoxanthine <=> Xanthine. Hypoxanthine + NAD+ + H2O <=> Xanthine + NADH + H+ (R01768, EC 1.17.1.4). Catalysed by xanthine dehydrogenase FAD-binding subunit: HRM2_37990.
7) Xanthine <=> Urate. Xanthine + NAD+ + H2O <=> Urate + NADH + H+ (R02103, EC 1.17.1.4). Catalysed by xanthine dehydrogenase FAD-binding subunit: HRM2_37990.

Leucine degradation, leucine => acetoacetate + acetyl-CoA (module M00036, partly present):
1) L-Leucine <=> 4-Methyl-2-oxopentanoate. L-Leucine + 2-Oxoglutarate <=> 4-Methyl-2-oxopentanoate + L-Glutamate (R01090, EC 2.6.1.42). Catalysed by branched-chain amino acid aminotransferase: HRM2_10750, ilvE.
2) 4-Methyl-2-oxopentanoate + Enzyme N6-(lipoyl)lysine => [Dihydrolipoyllysine-residue (2-methylpropanoyl)transferase] S-(3-methylbutanoyl)dihydrolipoyllysine. Reaction R07601 then R07602. No gene is listed for this step.
3) [Dihydrolipoyllysine-residue (2-methylpropanoyl)transferase] S-(3-methylbutanoyl)dihydrolipoyllysine <=> 3-Methylbutanoyl-CoA + Enzyme N6-(dihydrolipoyl)lysine. Reaction R04097. No gene is listed for this step.
4) Enzyme N6-(dihydrolipoyl)lysine <=> Enzyme N6-(lipoyl)lysine. Reaction R07618 (HRM2_07280, lpdA, HRM2_43380), as in step 4 of module M00307.
5) From the product of step 3: 3-Methylbutanoyl-CoA <=> 3-Methylcrotonyl-CoA. 3-Methylbutanoyl-CoA + FAD <=> 3-Methylcrotonyl-CoA + FADH2 (R04095, EC 1.3.8.7). Catalysed by acyl-CoA dehydrogenase: HRM2_03010, acd7, acd9, acd15.
6) 3-Methylcrotonyl-CoA <=> 3-Methylglutaconyl-CoA. ATP + 3-Methylcrotonyl-CoA + HCO3- <=> ADP + Orthophosphate + 3-Methylglutaconyl-CoA (R04138, EC 6.4.1.4). Catalysed by 3-methylcrotonyl-CoA carboxylase beta subunit: mmc (HRM2_09980).
7) 3-Methylglutaconyl-CoA <=> (S)-3-Hydroxy-3-methylglutaryl-CoA. Reaction R02085. No gene is listed for this step.
8) (S)-3-Hydroxy-3-methylglutaryl-CoA <=> Acetoacetate. (S)-3-Hydroxy-3-methylglutaryl-CoA <=> Acetyl-CoA + Acetoacetate (R01360, EC 4.1.3.4). Catalysed by hydroxymethylglutaryl-CoA lyase: hmgL (HRM2_09970), mvaB (HRM2_21340).

Ubiquinone biosynthesis, prokaryotes, chorismate (+ polyprenyl-PP) => ubiquinol (module M00117, partly present):
1) Chorismate <=> 4-Hydroxybenzoate. Reaction R01302. No gene is listed for this step.
2) 4-Hydroxybenzoate + all-trans-Polyprenyl diphosphate <=> 4-Hydroxy-3-polyprenylbenzoate. all-trans-Polyprenyl diphosphate + 4-Hydroxybenzoate <=> 4-Hydroxy-3-polyprenylbenzoate + Diphosphate (R05000, EC 2.5.1.39). Catalysed by 4-hydroxybenzoate polyprenyltransferase: ubiA (HRM2_45950).
3) 4-Hydroxy-3-polyprenylbenzoate <=> 2-Polyprenylphenol. 2-Polyprenylphenol + CO2 <=> 4-Hydroxy-3-polyprenylbenzoate (R04985, EC 4.1.1.98). Catalysed by 4-hydroxy-3-polyprenylbenzoate decarboxylase: vdcC (HRM2_28770); flavin prenyltransferase: HRM2_45960.
4) 2-Polyprenylphenol <=> 2-Polyprenyl-6-hydroxyphenol. Reaction R08768. No gene is listed for this step.
5) 2-Polyprenyl-6-hydroxyphenol <=> 2-Polyprenyl-6-methoxyphenol. 2-Polyprenyl-6-hydroxyphenol + S-Adenosyl-L-methionine <=> 2-Polyprenyl-6-methoxyphenol + S-Adenosyl-L-homocysteine (R08769, EC 2.1.1.222). Catalysed by 2-polyprenyl-6-hydroxyphenyl methylase / 3-demethylubiquinone-9 3-methyltransferase: ubiG (HRM2_14570).
6) 2-Polyprenyl-6-methoxyphenol <=> 2-Methoxy-6-all-trans-polyprenyl-1,4-benzoquinol. Reaction R12658. No gene is listed for this step.
7) 2-Methoxy-6-all-trans-polyprenyl-1,4-benzoquinol <=> 5-Methoxy-2-methyl-3-(all-trans-polyprenyl)benzene-1,4-diol. S-Adenosyl-L-methionine + 2-Methoxy-6-all-trans-polyprenyl-1,4-benzoquinol <=> S-Adenosyl-L-homocysteine + 5-Methoxy-2-methyl-3-(all-trans-polyprenyl)benzene-1,4-diol (R09737, EC 2.1.1.201). Catalysed by demethylmenaquinone methyltransferase / 2-methoxy-6-polyprenyl-1,4-benzoquinol methylase: ubiE3 (HRM2_11420), ubiE4 (HRM2_15170).
8) 5-Methoxy-2-methyl-3-(all-trans-polyprenyl)benzene-1,4-diol <=> 3-Demethylubiquinol. Reaction R12067. No gene is listed for this step.
9) 3-Demethylubiquinol <=> Ubiquinol. S-Adenosyl-L-methionine + 3-Demethylubiquinol <=> S-Adenosyl-L-homocysteine + Ubiquinol (R12657, EC 2.1.1.64). Catalysed by 2-polyprenyl-6-hydroxyphenyl methylase / 3-demethylubiquinone-9 3-methyltransferase: ubiG.

Pyrimidine deoxyribonucleotide biosynthesis, UDP => dTTP (module M00938, partly present):
1) UDP <=> dUDP. Reaction R02018 (nrdA), as in step 7 of module M00053.
2) dUDP <=> dUTP. Reaction R02331 (ndk), as in step 8 of module M00053.
3) dUTP <=> dUMP. Reaction R02100. No gene is listed for this step.
4) dUMP <=> dTMP. 5,10-Methylenetetrahydrofolate + dUMP + NADPH + H+ <=> Tetrahydrofolate + dTMP + NADP+ (R06613, EC 2.1.1.148). Catalysed by thymidylate synthase (FAD): thyX (HRM2_18050).
5) dTMP <=> dTDP. ATP + dTMP <=> ADP + dTDP (R02094, EC 2.7.4.9). Catalysed by dTMP kinase: tmk (HRM2_26750).
6) dTDP <=> dTTP. ATP + dTDP <=> ADP + dTTP (R02093, EC 2.7.4.6). Catalysed by nucleoside-diphosphate kinase: ndk.

Menaquinone biosynthesis, futalosine pathway (module M00930, partly present):
1) Chorismate <=> 3-[(1-Carboxyvinyl)oxy]benzoate. Chorismate <=> 3-[(1-Carboxyvinyl)oxy]benzoate + H2O (R10666, EC 4.2.1.151). Catalysed by chorismate dehydratase: HRM2_33130.
2) 3-[(1-Carboxyvinyl)oxy]benzoate <=> 6-Amino-6-deoxyfutalosine. Reaction R10667. No gene is listed for this step.
3) 6-Amino-6-deoxyfutalosine <=> Futalosine. 6-Amino-6-deoxyfutalosine + H2O <=> Futalosine + Ammonia (R10695, EC 3.5.4.40). Catalysed by aminodeoxyfutalosine deaminase: HRM2_33140.
4) Futalosine <=> Dehypoxanthine futalosine. Futalosine + H2O <=> Dehypoxanthine futalosine + Hypoxanthine (R08587, EC 3.2.2.26). Catalysed by futalosine hydrolase: HRM2_27040.
5) Dehypoxanthine futalosine <=> Cyclic dehypoxanthine futalosine. Dehypoxanthine futalosine + S-Adenosyl-L-methionine <=> Cyclic dehypoxanthine futalosine + 5'-Deoxyadenosine + L-Methionine (R08588, EC 1.21.98.1). Catalysed by cyclic dehypoxanthinyl futalosine synthase: fbiC1 (HRM2_33150).
6) Cyclic dehypoxanthine futalosine <=> 1,4-Dihydroxy-6-naphthoate. Cyclic dehypoxanthine futalosine <=> 1,4-Dihydroxy-6-naphthoate + Glycerone (R08589, EC 4.1.99.29). Catalysed by 5,8-dihydroxy-2-naphthoate synthase: HRM2_33090.

ADP-LDmanHep biosynthesis, sedoheptulose-7P => ADP-LDmanHep (module M00064, partly present):
1) Sedoheptulose 7-phosphate <=> D-glycero-beta-D-manno-Heptose 7-phosphate (R05645, EC 5.3.1.28). Catalysed by D-sedoheptulose 7-phosphate isomerase: gmhA (HRM2_35920).
2) D-glycero-beta-D-manno-Heptose 7-phosphate <=> D-glycero-beta-D-manno-Heptose 1,7-bisphosphate. ATP + D-glycero-beta-D-manno-Heptose 7-phosphate <=> ADP + D-glycero-beta-D-manno-Heptose 1,7-bisphosphate (R05646, EC 2.7.1.167). Catalysed by D-glycero-beta-D-manno-heptose-7-phosphate kinase: HRM2_13540.
3) D-glycero-beta-D-manno-Heptose 1,7-bisphosphate <=> D-glycero-beta-D-manno-Heptose 1-phosphate. D-glycero-beta-D-manno-Heptose 1,7-bisphosphate + H2O <=> D-glycero-beta-D-manno-Heptose 1-phosphate + Orthophosphate (R05647, EC 3.1.3.82). Catalysed by D-glycero-D-manno-heptose 1,7-bisphosphate phosphatase: gmhB (HRM2_49380).
4) D-glycero-beta-D-manno-Heptose 1-phosphate <=> ADP-D-glycero-beta-D-manno-heptose. ATP + D-glycero-beta-D-manno-Heptose 1-phosphate <=> Diphosphate + ADP-D-glycero-beta-D-manno-heptose (R05644, EC 2.7.7.70). Catalysed by D-glycero-beta-D-manno-heptose 1-phosphate adenylyltransferase: HRM2_17870.
5) ADP-D-glycero-beta-D-manno-heptose <=> ADP-L-glycero-beta-D-manno-heptose. Reaction R05176. No gene is listed for this step.

Pantothenate biosynthesis, valine/L-aspartate => pantothenate (module M00119, partly present):
1) L-Valine <=> 3-Methyl-2-oxobutanoic acid. Reaction R01214 (HRM2_10750, ilvE), as in step 5 of module M00019.
2) 3-Methyl-2-oxobutanoic acid <=> 2-Dehydropantoate. 5,10-Methylenetetrahydrofolate + 3-Methyl-2-oxobutanoic acid + H2O <=> Tetrahydrofolate + 2-Dehydropantoate (R01226, EC 2.1.2.11). Catalysed by 3-methyl-2-oxobutanoate hydroxymethyltransferase: panB (HRM2_02530).
3) 2-Dehydropantoate <=> (R)-Pantoate. Reaction R02472. No gene is listed for this step.
4) New starting compound: L-Aspartate <=> beta-Alanine. L-Aspartate <=> beta-Alanine + CO2 (R00489, EC 4.1.1.15). Catalysed by glutamate decarboxylase: HRM2_37530.
5) (R)-Pantoate + beta-Alanine <=> Pantothenate. ATP + (R)-Pantoate + beta-Alanine <=> AMP + Diphosphate + Pantothenate (R02473, EC 6.3.2.1). Catalysed by pantoate--beta-alanine ligase: panC (HRM2_04770).

Molybdenum cofactor biosynthesis, GTP => molybdenum cofactor (module M00880, partly present):
1) GTP <=> (8S)-3',8-Cyclo-7,8-dihydroguanosine 5'-triphosphate. GTP + S-Adenosyl-L-methionine + Reduced acceptor <=> (8S)-3',8-Cyclo-7,8-dihydroguanosine 5'-triphosphate + 5'-Deoxyadenosine + L-Methionine + Acceptor (R09394, EC 4.1.99.22). Catalysed by GTP 3',8-cyclase: moaA1 (HRM2_14270), moaA2 (HRM2_35970).
2) (8S)-3',8-Cyclo-7,8-dihydroguanosine 5'-triphosphate <=> Precursor Z. (8S)-3',8-Cyclo-7,8-dihydroguanosine 5'-triphosphate + H2O <=> Precursor Z + Diphosphate (R11372, EC 4.6.1.17). Catalysed by cyclic pyranopterin monophosphate synthase: moaC (HRM2_09240).
3) Precursor Z <=> Molybdopterin. Reaction R09395. No gene is listed for this step.
4) Molybdopterin <=> Adenylated molybdopterin. ATP + Molybdopterin <=> Diphosphate + Adenylated molybdopterin (R09726, EC 2.7.7.75). Catalysed by molybdopterin adenylyltransferase: moaB (HRM2_09200).
5) Adenylated molybdopterin <=> Molybdoenzyme molybdenum cofactor. Adenylated molybdopterin + Molybdate <=> Molybdoenzyme molybdenum cofactor + AMP + H2O (R09735, EC 2.10.1.1). Catalysed by molybdopterin molybdotransferase: moeA1 (HRM2_02690), moeA2 (HRM2_02700).

Guanine ribonucleotide degradation, GMP => Urate (module M00959, partly present):
1) GMP <=> Guanosine. GMP + H2O <=> Guanosine + Orthophosphate (R01227, EC 3.1.3.5). Catalysed by 5'-nucleotidase: nagD; 5'-nucleotidase / UDP-sugar diphosphatase: ushA.
2) Guanosine <=> Guanine. Guanosine + Orthophosphate <=> Guanine + alpha-D-Ribose 1-phosphate (R02147, EC 2.4.2.1). Catalysed by purine-nucleoside/S-methyl-5'-thioadenosine phosphorylase / adenosine deaminase: HRM2_17860.
3) Guanine <=> Xanthine. Guanine + H2O <=> Xanthine + Ammonia (R01676, EC 3.5.4.3). Catalysed by guanine deaminase: guaD (HRM2_28460).
4) Xanthine <=> Urate. Reaction R02103 (HRM2_37990), as in step 7 of module M00958.

CMP-Pse5Ac7Ac biosynthesis, UDP-GlcNAc => CMP-Pse5Ac7Ac (module M01007, partly present):
1) UDP-N-acetyl-alpha-D-glucosamine <=> UDP-2-acetamido-2,6-dideoxy-beta-L-arabino-hexos-4-ulose. UDP-N-acetyl-alpha-D-glucosamine <=> UDP-2-acetamido-2,6-dideoxy-beta-L-arabino-hexos-4-ulose + H2O (R09697, EC 4.2.1.115). Catalysed by UDP-N-acetylglucosamine 4,6-dehydratase: HRM2_36710.
2) UDP-2-acetamido-2,6-dideoxy-beta-L-arabino-hexos-4-ulose <=> UDP-4-amino-4,6-dideoxy-N-acetyl-beta-L-altrosamine. Reaction R09825. No gene is listed for this step.
3) UDP-4-amino-4,6-dideoxy-N-acetyl-beta-L-altrosamine <=> UDP-2,4-bis(acetamido)-2,4,6-trideoxy-beta-L-altropyranose. Reaction R09842. No gene is listed for this step.
4) UDP-2,4-bis(acetamido)-2,4,6-trideoxy-beta-L-altropyranose <=> 2,4-Bis(acetamido)-2,4,6-trideoxy-beta-L-altropyranose. UDP-2,4-bis(acetamido)-2,4,6-trideoxy-beta-L-altropyranose + H2O <=> 2,4-Bis(acetamido)-2,4,6-trideoxy-beta-L-altropyranose + UDP (R09834, EC 3.6.1.57). Catalysed by UDP-2,4-diacetamido-2,4,6-trideoxy-beta-L-altropyranose hydrolase: murG2 (HRM2_36730).
5) 2,4-Bis(acetamido)-2,4,6-trideoxy-beta-L-altropyranose <=> Pseudaminic acid. 2,4-Bis(acetamido)-2,4,6-trideoxy-beta-L-altropyranose + Phosphoenolpyruvate + H2O <=> Pseudaminic acid + Orthophosphate (R09841, EC 2.5.1.97). Catalysed by pseudaminic acid synthase: neuB (HRM2_36740).
6) Pseudaminic acid <=> CMP-pseudaminic acid. Pseudaminic acid + CTP <=> CMP-pseudaminic acid + Diphosphate (R09843, EC 2.7.7.81). Catalysed by pseudaminic acid cytidylyltransferase: neuA (HRM2_36850).

Phenylalanine biosynthesis, chorismate => phenylpyruvate => phenylalanine (module M00024, partly present):
1) Chorismate <=> Prephenate (R01715, EC 5.4.99.5). Catalysed by chorismate mutase / prephenate dehydratase: pheA (HRM2_22480); chorismate mutase / prephenate dehydrogenase: tyrA (HRM2_07590).
2) Prephenate <=> Phenylpyruvate. Prephenate <=> Phenylpyruvate + H2O + CO2 (R01373, EC 4.2.1.51). Catalysed by chorismate mutase / prephenate dehydratase: pheA.
3) Phenylpyruvate <=> L-Phenylalanine. L-Phenylalanine + 2-Oxoglutarate <=> Phenylpyruvate + L-Glutamate (R00694, EC 2.6.1.1, 2.6.1.9). Catalysed by histidinol-phosphate aminotransferase: hisC1, hisC2, hisC3; aspartate aminotransferase: HRM2_31380.

Tyrosine biosynthesis, chorismate => HPP => tyrosine (module M00025, partly present):
1) Chorismate <=> Prephenate. Reaction R01715 (pheA, tyrA), as in step 1 of module M00024.
2) Prephenate <=> 3-(4-Hydroxyphenyl)pyruvate. Prephenate + NAD+ <=> 3-(4-Hydroxyphenyl)pyruvate + CO2 + NADH + H+ (R01728, EC 1.3.1.12). Catalysed by chorismate mutase / prephenate dehydrogenase: tyrA.
3) 3-(4-Hydroxyphenyl)pyruvate <=> L-Tyrosine. L-Tyrosine + 2-Oxoglutarate <=> 3-(4-Hydroxyphenyl)pyruvate + L-Glutamate (R00734, EC 2.6.1.1, 2.6.1.9). Catalysed by histidinol-phosphate aminotransferase: hisC1, hisC2, hisC3; aspartate aminotransferase: HRM2_31380.

C10-C20 isoprenoid biosynthesis, bacteria (module M00364, partly present):
1) Dimethylallyl diphosphate + Isopentenyl diphosphate <=> Geranyl diphosphate. Dimethylallyl diphosphate + Isopentenyl diphosphate <=> Diphosphate + Geranyl diphosphate (R01658, EC 2.5.1.1). Catalysed by geranylgeranyl diphosphate synthase, type II: HRM2_25670.
2) Geranyl diphosphate + Isopentenyl diphosphate <=> trans,trans-Farnesyl diphosphate. Geranyl diphosphate + Isopentenyl diphosphate <=> Diphosphate + trans,trans-Farnesyl diphosphate (R02003, EC 2.5.1.10). Catalysed by geranylgeranyl diphosphate synthase, type II: HRM2_25670.
3) trans,trans-Farnesyl diphosphate + Isopentenyl diphosphate <=> Geranylgeranyl diphosphate. trans,trans-Farnesyl diphosphate + Isopentenyl diphosphate <=> Diphosphate + Geranylgeranyl diphosphate (R02061, EC 2.5.1.29). Catalysed by geranylgeranyl diphosphate synthase, type II: HRM2_25670.

Polyamine biosynthesis, arginine => agmatine => putrescine => spermidine (module M00133, partly present):
1) L-Arginine <=> Agmatine. L-Arginine <=> Agmatine + CO2 (R00566, EC 4.1.1.19). Catalysed by arginine decarboxylase: speA (HRM2_01420).
2) Agmatine <=> Putrescine. Reaction R01157. No gene is listed for this step.
3) New starting compound: S-Adenosyl-L-methionine <=> S-Adenosylmethioninamine. S-Adenosyl-L-methionine + H+ <=> S-Adenosylmethioninamine + CO2 (R00178, EC 4.1.1.50). Catalysed by S-adenosylmethionine decarboxylase: speD (HRM2_06260).
4) S-Adenosylmethioninamine + Putrescine <=> Spermidine. S-Adenosylmethioninamine + Putrescine <=> 5'-Methylthioadenosine + Spermidine (R01920, EC 2.5.1.16). Catalysed by spermidine synthase: speE1 (HRM2_06250), speE2 (HRM2_30270).

Isoleucine biosynthesis, pyruvate => 2-oxobutanoate (module M00535, partly present):
1) Pyruvate <=> (R)-2-Methylmalate. Reaction R07399. No gene is listed for this step.
2) (R)-2-Methylmalate <=> 2-Methylmaleate. (R)-2-Methylmalate <=> 2-Methylmaleate + H2O (R03896, EC 4.2.1.35). Catalysed by 3-isopropylmalate/(R)-2-methylmalate dehydratase large subunit: leuC1, leuC2; 3-isopropylmalate/(R)-2-methylmalate dehydratase small subunit: leuD1, leuD2.
3) 2-Methylmaleate <=> D-erythro-3-Methylmalate. 2-Methylmaleate + H2O <=> D-erythro-3-Methylmalate (R03898, EC 4.2.1.35). Catalysed by 3-isopropylmalate/(R)-2-methylmalate dehydratase large subunit: leuC1, leuC2; 3-isopropylmalate/(R)-2-methylmalate dehydratase small subunit: leuD1, leuD2.
4) D-erythro-3-Methylmalate <=> 2-Oxobutanoate. 2-Oxobutanoate + CO2 + NADH + H+ <=> D-erythro-3-Methylmalate + NAD+ (R00994, EC 1.1.1.85). Catalysed by 3-isopropylmalate dehydrogenase: leuB.

GDP-DDmanHep biosynthesis, sedoheptulose-7P => GDP-DDmanHep (module M01028, partly present):
1) Sedoheptulose 7-phosphate <=> D-glycero-alpha-D-manno-Heptose 7-phosphate (R09769, EC 5.3.1.28). Catalysed by D-sedoheptulose 7-phosphate isomerase: gmhA.
2) D-glycero-alpha-D-manno-Heptose 7-phosphate <=> D-glycero-alpha-D-manno-Heptose 1,7-bisphosphate. D-glycero-alpha-D-manno-Heptose 7-phosphate + ATP <=> D-glycero-alpha-D-manno-Heptose 1,7-bisphosphate + ADP (R09770, EC 2.7.1.168). Catalysed by D-glycero-alpha-D-manno-heptose-7-phosphate kinase: HRM2_28150.
3) D-glycero-alpha-D-manno-Heptose 1,7-bisphosphate <=> D-glycero-alpha-D-manno-Heptose 1-phosphate. D-glycero-alpha-D-manno-Heptose 1,7-bisphosphate + H2O <=> D-glycero-alpha-D-manno-Heptose 1-phosphate + Orthophosphate (R09771, EC 3.1.3.83). Catalysed by D-glycero-D-manno-heptose 1,7-bisphosphate phosphatase: gmhB.
4) D-glycero-alpha-D-manno-Heptose 1-phosphate <=> GDP-D-glycero-alpha-D-manno-heptose. Reaction R09772. No gene is listed for this step.

GABA (gamma-Aminobutyrate) shunt (module M00027, partly present):
1) L-Glutamate <=> 4-Aminobutanoate. L-Glutamate <=> 4-Aminobutanoate + CO2 (R00261, EC 4.1.1.15). Catalysed by glutamate decarboxylase: HRM2_37530.
2) 4-Aminobutanoate <=> Succinate semialdehyde. 4-Aminobutanoate + 2-Oxoglutarate <=> Succinate semialdehyde + L-Glutamate (R01648, EC 2.6.1.19). Catalysed by 4-aminobutyrate aminotransferase / (S)-3-amino-2-methylpropionate transaminase / 5-aminovalerate transaminase: gabT (HRM2_38760).
3) Succinate semialdehyde <=> Succinate. Reaction R00713 or R00714. No gene is listed for this step.

Methionine degradation (module M00035, partly present):
1) L-Methionine <=> S-Adenosyl-L-methionine. Orthophosphate + Diphosphate + S-Adenosyl-L-methionine <=> ATP + L-Methionine + H2O (R00177, EC 2.5.1.6). Catalysed by S-adenosylmethionine synthetase: metK (HRM2_23250).
2) S-Adenosyl-L-methionine <=> S-Adenosyl-L-homocysteine. Reaction R04858. No gene is listed for this step.
3) S-Adenosyl-L-homocysteine <=> L-Homocysteine. S-Adenosyl-L-homocysteine + H2O <=> Adenosine + L-Homocysteine (R00192, EC 3.13.2.1). Catalysed by adenosylhomocysteinase: ahcY (HRM2_23240).
4) L-Serine + L-Homocysteine <=> L-Cystathionine. Reaction R01290. No gene is listed for this step.

GABA biosynthesis, eukaryotes, putrescine => GABA (module M00135, partly present):
1) Putrescine <=> N-Acetylputrescine. Reaction R01156. No gene is listed for this step.
2) N-Acetylputrescine <=> N4-Acetylaminobutanal. N-Acetylputrescine + H2O + Oxygen <=> N4-Acetylaminobutanal + Ammonia + Hydrogen peroxide (R04025, EC 1.4.3.4). Catalysed by monoamine oxidase: HRM2_07830.
3) N4-Acetylaminobutanal <=> 4-Acetamidobutanoate. N4-Acetylaminobutanal + NAD+ + H2O <=> 4-Acetamidobutanoate + NADH + H+ (R05050, EC 1.2.1.3). Catalysed by aldehyde dehydrogenase (NAD+): HRM2_11640.
4) 4-Acetamidobutanoate <=> 4-Aminobutanoate. Reaction R01987. No gene is listed for this step.

Propanoyl-CoA metabolism, propanoyl-CoA => succinyl-CoA (module M00741, partly present):
1) Propanoyl-CoA <=> (S)-Methylmalonyl-CoA. Reaction R01859. No gene is listed for this step.
2) (S)-Methylmalonyl-CoA <=> (R)-Methylmalonyl-CoA. (R)-Methylmalonyl-CoA <=> (S)-Methylmalonyl-CoA (R02765, EC 5.1.99.1). Catalysed by methylmalonyl-CoA/ethylmalonyl-CoA epimerase: HRM2_32480.
3) (R)-Methylmalonyl-CoA <=> Succinyl-CoA (R00833, EC 5.4.99.2). Catalysed by methylmalonyl-CoA mutase: sbm (HRM2_32470).

Dissimilatory nitrate reduction, nitrate => ammonia (module M00530, partly present):
1) Nitrate <=> Nitrite. Nitrite + Acceptor + H2O <=> Nitrate + Reduced acceptor (R00798, EC 1.7.99.-). Catalysed by nitrate reductase / nitrite oxidoreductase, alpha subunit: narG (HRM2_00660); nitrate reductase / nitrite oxidoreductase, beta subunit: narH (HRM2_00650); nitrate reductase gamma subunit: narI (HRM2_00630). Alternatively: Nitrate + Hydroquinone <=> Nitrite + Quinone + H2O (R09497, EC 1.7.5.1). Catalysed by nitrate reductase / nitrite oxidoreductase, alpha subunit: narG; nitrate reductase / nitrite oxidoreductase, beta subunit: narH; nitrate reductase gamma subunit: narI.
2) Nitrite <=> Ammonia. Reaction R00787 or R05712. No gene is listed for this step.

Glycogen degradation, glycogen => glucose-6P (module M00855, partly present):
1) Starch <=> D-Glucose 1-phosphate. Starch + Orthophosphate <=> Amylose + D-Glucose 1-phosphate (R02111, EC 2.4.1.1). Catalysed by glycogen phosphorylase: glgP1 (HRM2_21650), glgP2 (HRM2_23600), glgP3 (HRM2_24160), glpV (HRM2_43540).
2) D-Glucose 1-phosphate <=> D-Glucose 6-phosphate (R08639, EC 5.4.2.2). Catalysed by phosphoglucomutase: pgm (HRM2_08690); phosphomannomutase / phosphoglucomutase: algC (HRM2_40580).

GDP-Man biosynthesis, Man => GDP-Man (module M01015, partly present):
1) D-Mannose <=> D-Mannose 6-phosphate. Reaction R01326. No gene is listed for this step.
2) D-Mannose 6-phosphate <=> D-Mannose 1-phosphate (R01818, EC 5.4.2.8). Catalysed by phosphomannomutase / phosphoglucomutase: algC.
3) D-Mannose 1-phosphate <=> GDP-mannose. GTP + D-Mannose 1-phosphate <=> Diphosphate + GDP-mannose (R00885, EC 2.7.7.13). Catalysed by mannose-1-phosphate guanylyltransferase: manC (HRM2_24630).

Further reactions:
- Acetoacetyl-[acp] <=> (3R)-3-Hydroxybutanoyl-[acyl-carrier protein]. (3R)-3-Hydroxybutanoyl-[acyl-carrier protein] + NADP+ <=> Acetoacetyl-[acp] + NADPH + H+ (R04533, EC 1.1.1.100). Catalysed by 3-oxoacyl-[acyl-carrier protein] reductase: fabG4 (HRM2_25710), fabG5 (HRM2_25940).
- But-2-enoyl-[acyl-carrier protein] <=> Butyryl-[acp]. Butyryl-[acp] + NAD+ <=> But-2-enoyl-[acyl-carrier protein] + NADH + H+ (R04429, EC 1.3.1.9). Catalysed by enoyl-[acyl-carrier protein] reductase II: HRM2_34700.
- 3-Oxohexanoyl-[acp] <=> (3R)-3-Hydroxyhexanoyl-[acyl-carrier protein]. (3R)-3-Hydroxyhexanoyl-[acyl-carrier protein] + NADP+ <=> 3-Oxohexanoyl-[acp] + NADPH + H+ (R04953, EC 1.1.1.100). Catalysed by 3-oxoacyl-[acyl-carrier protein] reductase: fabG4, fabG5.
- trans-Hex-2-enoyl-[acp] <=> Hexanoyl-[acp]. Hexanoyl-[acp] + NAD+ <=> trans-Hex-2-enoyl-[acp] + NADH + H+ (R04955, EC 1.3.1.9). Catalysed by enoyl-[acyl-carrier protein] reductase II: HRM2_34700.
- 3-Oxooctanoyl-[acp] <=> (3R)-3-Hydroxyoctanoyl-[acyl-carrier protein]. (3R)-3-Hydroxyoctanoyl-[acyl-carrier protein] + NADP+ <=> 3-Oxooctanoyl-[acp] + NADPH + H+ (R04536, EC 1.1.1.100). Catalysed by 3-oxoacyl-[acyl-carrier protein] reductase: fabG4, fabG5.
- trans-Oct-2-enoyl-[acp] <=> Octanoyl-[acp]. Octanoyl-[acp] + NAD+ <=> trans-Oct-2-enoyl-[acp] + NADH + H+ (R04958, EC 1.3.1.9). Catalysed by enoyl-[acyl-carrier protein] reductase II: HRM2_34700.
- 3-Oxodecanoyl-[acp] <=> (3R)-3-Hydroxydecanoyl-[acyl-carrier protein]. (3R)-3-Hydroxydecanoyl-[acyl-carrier protein] + NADP+ <=> 3-Oxodecanoyl-[acp] + NADPH (R04534, EC 1.1.1.100). Catalysed by 3-oxoacyl-[acyl-carrier protein] reductase: fabG4, fabG5.
- trans-Dec-2-enoyl-[acp] <=> Decanoyl-[acp]. Decanoyl-[acp] + NAD+ <=> trans-Dec-2-enoyl-[acp] + NADH + H+ (R04961, EC 1.3.1.9). Catalysed by enoyl-[acyl-carrier protein] reductase II: HRM2_34700.
- 3-Oxododecanoyl-[acp] <=> (3R)-3-Hydroxydodecanoyl-[acyl-carrier protein]. (3R)-3-Hydroxydodecanoyl-[acyl-carrier protein] + NADP+ <=> 3-Oxododecanoyl-[acp] + NADPH + H+ (R04964, EC 1.1.1.100). Catalysed by 3-oxoacyl-[acyl-carrier protein] reductase: fabG4, fabG5.
- trans-Dodec-2-enoyl-[acp] <=> Dodecanoyl-[acyl-carrier protein]. Dodecanoyl-[acyl-carrier protein] + NAD+ <=> trans-Dodec-2-enoyl-[acp] + NADH + H+ (R04724, EC 1.3.1.9). Catalysed by enoyl-[acyl-carrier protein] reductase II: HRM2_34700.
- 3-Oxotetradecanoyl-[acp] <=> (3R)-3-Hydroxytetradecanoyl-[acyl-carrier protein]. (3R)-3-Hydroxytetradecanoyl-[acyl-carrier protein] + NADP+ <=> 3-Oxotetradecanoyl-[acp] + NADPH + H+ (R04566, EC 1.1.1.100). Catalysed by 3-oxoacyl-[acyl-carrier protein] reductase: fabG4, fabG5.
- trans-Tetradec-2-enoyl-[acp] <=> Tetradecanoyl-[acp]. Tetradecanoyl-[acp] + NAD+ <=> trans-Tetradec-2-enoyl-[acp] + NADH + H+ (R04966, EC 1.3.1.9). Catalysed by enoyl-[acyl-carrier protein] reductase II: HRM2_34700.
- 3-Oxohexadecanoyl-[acp] <=> (3R)-3-Hydroxypalmitoyl-[acyl-carrier protein]. (3R)-3-Hydroxypalmitoyl-[acyl-carrier protein] + NADP+ <=> 3-Oxohexadecanoyl-[acp] + NADPH + H+ (R04543, EC 1.1.1.100). Catalysed by 3-oxoacyl-[acyl-carrier protein] reductase: fabG4, fabG5.
- trans-Hexadec-2-enoyl-[acp] <=> Hexadecanoyl-[acp]. Hexadecanoyl-[acp] + NAD+ <=> trans-Hexadec-2-enoyl-[acp] + NADH + H+ (R04969, EC 1.3.1.9). Catalysed by enoyl-[acyl-carrier protein] reductase II: HRM2_34700.
- Propenoyl-CoA <=> Propanoyl-CoA. Propanoyl-CoA + NADP+ <=> Propenoyl-CoA + NADPH + H+ (R00919, EC 1.3.1.-). Catalysed by acrylyl-CoA reductase (NADPH): HRM2_12480.
- Succinate semialdehyde <=> 4-Hydroxybutanoic acid. 4-Hydroxybutanoic acid + NADP+ <=> Succinate semialdehyde + H+ + NADPH (R09281, EC 1.1.1.-). Catalysed by glyoxylate/succinic semialdehyde reductase: HRM2_28860.
